Glyoxylate and dicarboxylate metabolism in an organism or community that the file does not name
Subsystem of 699034.5.definedminimal (emmamglass/reconstructor), a genome-scale metabolic model of an organism or community that the file does not name. It holds 9 reactions and 17 genes.
The model file names no subsystems; reactions are grouped by the subsystem or pathway that their identifiers have in BiGG, VMH, KEGG or MetaCyc, so a group may be only a fragment of its pathway.
Gene identifiers with a prefix, such as rsa:RSal33209_0845, appear to be sequence matches in KEGG and can belong to other species.

1. CAT (rxn31381_c), EC 1.11.1.21, 1.11.1.6
   2 H2O2 → 2 H2O + O2  (cytosol)
   Genes: rsa:RSal33209_0845

2. Aminomethyltransferase (rxn19763_c), EC 1.4.4.2, 1.8.1.4, 2.1.2.10
   NAD + Glycine + Tetrahydrofolate ⇌ NADH + CO2 + NH3 + 5-10-Methylenetetrahydrofolate  (cytosol)
   Genes: cdc:CD196_1580 or cdc:CD196_0669 or cdf:CD630_07290 or cdc:CD196_0040 or cdc:CD196_1581

3. (R)-Glycerate:NADP+ oxidoreductase (rxn01281_c), EC 1.1.1.60
   Glycerate + NADP ⇌ Tartronate semialdehyde + NADPH + H+  (cytosol)
   Genes: cdc:CD196_2655

4. 2-Hydroxy-3-Oxopropionate Reductase (rxn34233_c), EC 1.1.1.60
   NAD + Glycerate ⇌ NADH + H+ + Tartronate semialdehyde  (cytosol)
   Genes: cdc:CD196_2655

5. Oxalate Decarboxylase (rxn34248_c), EC 4.1.1.2
   Oxalate + H+ → CO2 + Formate  (cytosol)
   Genes: bbar:RHAL1_03023

6. Nad+ Oxidoreductase (rxn33328_c), EC 1.17.1.9, 1.2.1.2
   NAD + Formate → NADH + CO2  (cytosol)
   Genes: clg:Calag_1200 or tos:Theos_1375 or colw:A3Q33_18170 or laqu:R2C4_16760

7. Phosphoglycolate Phosphatase, Glyoxysomal (rxn35247_c), EC 3.1.3.18
   2-Phosphoglycolate + H2O → Glycolate + Phosphate  (cytosol)
   Genes: cdc:CD196_3397 or cdc:CD196_2412

8. (S)-2-Hydroxy-Acid Oxidase (rxn34231_c), EC 1.1.3.15
   O2 + Glycolate → H2O2 + Glyoxalate  (cytosol)
   Genes: cdf:CD630_11730 or bts:Btus_1991

9. 2-Keto-4-Hydroxyglutaric Aldolase (rxn18964_c), EC 4.1.3.16, 4.1.3.42
   4-Hydroxy-2-oxoglutarate ⇌ Pyruvate + Glyoxalate  (cytosol)
   Genes: cdc:CD196_3441